Pathway: Alanine, aspartate and glutamate metabolism - Pseudomonas sp. SD17-1
KEGG pathway psdd00250
Organism: Pseudomonas sp. SD17-1 (Prokaryotes > Bacteria > other Gammaproteobacteria > Pseudomonas)
Genes are placed on KEGG's reference pathway by orthology. The organism may not use every step.
Only part of this genome's gene assignments is listed here.
Class: Metabolism > Amino acid metabolism

Reactions
L-Glutamate <=> Ammonia + 2-Oxoglutarate. L-Glutamate + NADP+ + H2O <=> 2-Oxoglutarate + Ammonia + NADPH + H+ (R00248, EC 1.4.1.13, 1.4.1.4). Catalysed by glutamate dehydrogenase (NADP+): gdhA (N0B28_03570); glutamate synthase (NADPH) large chain: gltB (N0B28_24570).
L-Glutamine + 2-Oxoglutarate => L-Glutamate. 2 L-Glutamate + NADP+ <=> L-Glutamine + 2-Oxoglutarate + NADPH + H+ (R00114, EC 1.4.1.13). Catalysed by glutamate synthase (NADPH) large chain: gltB.
L-Glutamine => Ammonia + L-Glutamate. L-Glutamine + H2O <=> L-Glutamate + Ammonia (R00256, EC 6.3.5.5). Catalysed by carbamoyl-phosphate synthase large subunit: carB (N0B28_22560); carbamoyl-phosphate synthase small subunit: carA (N0B28_22565).
L-Glutamine => Carbamoyl phosphate. 2 ATP + L-Glutamine + HCO3- + H2O <=> 2 ADP + Orthophosphate + L-Glutamate + Carbamoyl phosphate (R00575, EC 6.3.5.5). Catalysed by carbamoyl-phosphate synthase large subunit: carB; carbamoyl-phosphate synthase small subunit: carA.
L-Glutamine => D-Glucosamine 6-phosphate. L-Glutamine + D-Fructose 6-phosphate <=> L-Glutamate + D-Glucosamine 6-phosphate (R00768, EC 2.6.1.16). Catalysed by glutamine---fructose-6-phosphate transaminase (isomerizing): glmS (N0B28_26160).
L-Glutamine => 5-Phosphoribosylamine. 5-Phosphoribosylamine + Diphosphate + L-Glutamate <=> L-Glutamine + 5-Phospho-alpha-D-ribose 1-diphosphate + H2O (R01072, EC 2.4.2.14). Catalysed by amidophosphoribosyltransferase: purF (N0B28_18500).
(S)-1-Pyrroline-5-carboxylate <=> L-Glutamate. (S)-1-Pyrroline-5-carboxylate + NAD+ + 2 H2O <=> L-Glutamate + NADH + H+ (R00707, EC 1.2.1.88). Catalysed by RHH-type transcriptional regulator, proline utilization regulon repressor / proline dehydrogenase / delta 1-pyrroline-5-carboxylate dehydrogenase: putA (N0B28_02075).
(S)-1-Pyrroline-5-carboxylate <=> L-Glutamate. (S)-1-Pyrroline-5-carboxylate + NADP+ + 2 H2O <=> L-Glutamate + NADPH + H+ (R00708, EC 1.2.1.88). Catalysed by RHH-type transcriptional regulator, proline utilization regulon repressor / proline dehydrogenase / delta 1-pyrroline-5-carboxylate dehydrogenase: putA.
L-Aspartate => Fumarate. L-Aspartate <=> Fumarate + Ammonia (R00490, EC 4.3.1.1). Catalysed by aspartate ammonia-lyase: aspA (N0B28_25960).
N6-(1,2-Dicarboxyethyl)-AMP => Fumarate. N6-(1,2-Dicarboxyethyl)-AMP <=> Fumarate + AMP (R01083, EC 4.3.2.2). Catalysed by adenylosuccinate lyase: purB (N0B28_16430).
N-(L-Arginino)succinate => Fumarate. N-(L-Arginino)succinate <=> Fumarate + L-Arginine (R01086, EC 4.3.2.1). Catalysed by argininosuccinate lyase: argH (N0B28_25360).
